AGORA2 Escherichia coli PA10: Nucleotide salvage pathway
Organism: Escherichia coli PA10
4 reactions and 4 genes.

1. Adenine Phosphoribosyltransferase (ADPT), EC 2.4.2.7, 2.4.2.8
   Adenine + 5-Phospho-alpha-D-ribose 1-diphosphate -> AMP + Diphosphate  (cytosol)
   Genes: ECPA10_RS03410
   Rhea 16612; KEGG R00190; MetaNetX MNXR95482

2. Guanine Phosphoribosyltransferase (GUAPRT), EC 2.4.2.22, 2.4.2.7, 2.4.2.8
   Guanine + 5-Phospho-alpha-D-ribose 1-diphosphate -> GMP + Diphosphate  (cytosol)
   Genes: ECPA10_RS01010 or ECPA10_RS01795
   Rhea 25427; KEGG R01229; MetaNetX MNXR100409

3. Hypoxanthine Phosphoribosyltransferase (Hypoxanthine) (HXPRT), EC 2.4.2.8
   Hypoxanthine + 5-Phospho-alpha-D-ribose 1-diphosphate -> IMP + Diphosphate  (cytosol)
   Genes: ECPA10_RS01010
   Rhea 17976; KEGG R01132; MetaNetX MNXR100752

4. uracil phosphoribosyltransferase (UPPRT), EC 2.4.2.9
   5-Phospho-alpha-D-ribose 1-diphosphate + uracil -> Diphosphate + UMP  (cytosol)
   Genes: unknown gene and ECPA10_RS19010
   KEGG R00966; MetaNetX MNXR105142

Genes: ECPA10_RS03410, ECPA10_RS01010, ECPA10_RS01795, ECPA10_RS19010